Arginine and proline metabolism in Yarrowia lipolytica CLIB122
Subsystem of iYali4_corr (SysBioChalmers/Yarrowia_Multifactor), a genome-scale metabolic model of Yarrowia lipolytica CLIB122. It holds 28 reactions and 27 genes.

- H2O[mi] + NAD[mi] + 4-aminobutanal[mi] → 2 H+_p+1[mi] + NADH[mi] + gamma-aminobutyrate[mi]. Aminobutyraldehyde dehydrogenase, encoded by YALI0C03025g or YALI0D07942g or YALI0E00264g or YALI0F04444g.
- H2O[mi] + NAD[mi] + L-4-hydroxyglutamic semialdehyde[mi] ⇌ 2 H+_p+1[mi] + NADH[mi] + erythro-4-hydroxy-L-glutamic acid[mi]. L-4-hydroxyglutamate semialdehyde dehydrogenase, encoded by YALI0B09647g.
- H+_p+1[mi] + NADPH[mi] + N-acetyl-L-gamma-glutamyl phosphate[mi] → phosphate[mi] + NADP(+)[mi] + 2-acetamido-5-oxopentanoate[mi]. N-acetyl-g-glutamyl-phosphate reductase, encoded by YALI0B17666g.
- L-glutamate[mi] + 2-acetamido-5-oxopentanoate[mi] → 2-oxoglutarate[mi] + N(2)-acetyl-L-ornithine[mi]. acteylornithine transaminase, encoded by YALI0D22847g.
- 2-oxoglutarate[mi] + erythro-4-hydroxy-L-glutamic acid[mi] → L-glutamate[mi] + 4-hydroxy-2-oxoglutarate[mi]. L-erythro-4-hydroxyglutamate:2-oxoglutarate aminotransferase, encoded by YALI0B02178g or YALI0F29337g.
- L-glutamate[mi] + acetyl-CoA[mi] → H+_p+1[mi] + coenzyme A[mi] + N-acetyl-L-glutamate[mi]. N-acteylglutamate synthase, encoded by YALI0B16390g or YALI0E13057g.
- ATP[mi] + N-acetyl-L-glutamate[mi] → ADP[mi] + N-acetyl-L-gamma-glutamyl phosphate[mi]. acetylglutamate kinase, encoded by YALI0B17666g.
- L-glutamate[mi] + N(2)-acetyl-L-ornithine[mi] → N-acetyl-L-glutamate[mi] + ornithine[mi]. ornithine transacetylase, encoded by YALI0E13057g.
- 2 H2O[mi] + NAD[mi] + 1-pyrroline-3-hydroxy-5-carboxylic acid[mi] → H+_p+1[mi] + NADH[mi] + erythro-4-hydroxy-L-glutamic acid[mi]. L-1-pyrroline-3-hydroxy-5-carboxylate dehydrogenase, encoded by YALI0B09647g.
- 2-oxoglutarate[cy] + erythro-4-hydroxy-L-glutamic acid[cy] → L-glutamate[cy] + 4-hydroxy-2-oxoglutarate[cy]. L-erythro-4-hydroxyglutamate:2-oxoglutarate aminotransferase, encoded by YALI0B02178g or YALI0F29337g.
- L-glutamate[cy] + ATP[cy] → ADP[cy] + L-gamma-glutamyl phosphate[cy]. glutamate 5-kinase, encoded by YALI0A19206g.
- H+_p+1[cy] + NADPH[cy] + L-gamma-glutamyl phosphate[cy] → phosphate[cy] + NADP(+)[cy] + L-glutamic 5-semialdehyde[cy]. glutamate-5-semialdehyde dehydrogenase, encoded by YALI0E30481g.
- L-glutamic 5-semialdehyde[cy] ⇌ H+_p+1[cy] + H2O[cy] + 1-pyrroline-5-carboxylate[cy]. L-glutamate 5-semialdehyde dehydratase, no gene assigned.
- 3 H+_p+1[cy] + H2O[cy] + urea-1-carboxylic acid[cy] → 2 ammonium[cy] + 2 carbon dioxide[cy]. allophanate hydrolase, encoded by YALI0B14619g or YALI0E07271g or YALI0E35156g.
- ATP[cy] + L-aspartate[cy] + L-citrulline[cy] ⇌ H+_p+1[cy] + AMP[cy] + diphosphate[cy] + (N(omega)-L-arginino)succinic acid[cy]. argininosuccinate synthase, encoded by YALIUNK2.
- 2 H+_p+1[cy] + NADPH[cy] + 1-pyrroline-3-hydroxy-5-carboxylic acid[cy] → NADP(+)[cy] + L-proline[cy]. L-hydroxyproline reductase (NADP), encoded by YALI0B14399g.
- H+_p+1[cy] + ornithine[cy] → carbon dioxide[cy] + putrescine[cy]. ornithine decarboxylase, encoded by YALI0B11330g.
- 2 H+_p+1[cy] + NADPH[cy] + 1-pyrroline-5-carboxylate[cy] → NADP(+)[cy] + L-proline[cy]. pyrroline-5-carboxylate reductase, encoded by YALI0B14399g.
- H2O[cy] + NAD[cy] + L-glutamic 5-semialdehyde[cy] ⇌ H+_p+1[cy] + L-glutamate[cy] + NADH[cy]. L-Glutamate 5-semialdehyde:NAD+ oxidoreductase, encoded by YALI0B09647g.
- (N(omega)-L-arginino)succinic acid[cy] ⇌ fumarate[cy] + L-arginine[cy]. argininosuccinate lyase, encoded by YALI0D26367g.
- H2O[cy] + L-arginine[cy] → urea[cy] + ornithine[cy]. arginase, encoded by YALI0E07535g.
- ATP[cy] + bicarbonate[cy] + urea[cy] → H+_p+1[cy] + phosphate[cy] + ADP[cy] + urea-1-carboxylic acid[cy]. urea carboxylase, encoded by YALI0B14619g or YALI0E07271g or YALI0E35156g.
- ornithine[cy] + carbamoyl phosphate[cy] → H+_p+1[cy] + phosphate[cy] + L-citrulline[cy]. ornithine carbamoyltransferase, encoded by YALI0D14894g.
- 2-oxoglutarate[cy] + ornithine[cy] → L-glutamate[cy] + L-glutamic 5-semialdehyde[cy]. ornithine transaminase, encoded by YALI0C04433g.
- H2O[cy] + 4-guanidinobutanamide[cy] → ammonium[cy] + 4-guanidinobutanoic acid[cy]. amidase, encoded by YALI0F23441g.
- 2-oxoglutarate[pe] + erythro-4-hydroxy-L-glutamic acid[pe] → L-glutamate[pe] + 4-hydroxy-2-oxoglutarate[pe]. L-erythro-4-hydroxyglutamate:2-oxoglutarate aminotransferase, encoded by YALI0B02178g or YALI0F29337g.
- FAD[mi] + L-proline[mi] → 1-pyrroline-5-carboxylate[mi] + FADH2[mi]. proline oxidase (NAD), encoded by YALI0B09625g.
- S-adenosylmethioninamine[cy] + spermidine[cy] → H+_p+1[cy] + 5'-S-methyl-5'-thioadenosine[cy] + spermine[cy]. spermine synthase, encoded by YALI0E04763g or YALI0E33143g.

Genes: YALI0B17666g, YALI0D22847g, YALI0B14619g, YALI0E07271g, YALI0E35156g, YALI0F23441g, YALI0C03025g, YALI0D07942g, YALI0E00264g, YALI0F04444g, YALI0E07535g, YALI0D26367g, YALIUNK2, YALI0A19206g, YALI0E30481g, YALI0B09647g, YALI0B02178g, YALI0F29337g, YALI0B14399g, YALI0B16390g, YALI0E13057g, YALI0D14894g, YALI0B11330g, YALI0C04433g, YALI0B09625g, YALI0E04763g, YALI0E33143g